A KEGG organism pathway
Organism: Campylobacter jejuni subsp. jejuni 00-2538 (Prokaryotes > Bacteria > Campylobacterota > Campylobacter)
The steps and any description are KEGG's general ones. This genome's genes are matched to them by orthology.

[Reactions]
  D-Mannose 6-phosphate <=> D-Mannose 1-phosphate (R01818, EC 5.4.2.8). Catalysed by phosphomannomutase / phosphoglucomutase: N565_01444.
  GDP-4-dehydro-6-deoxy-D-mannose => GDP-L-fucose. GDP-L-fucose + NADP+ <=> GDP-4-dehydro-6-deoxy-D-mannose + NADPH + H+ (R05692, EC 1.1.1.271). Catalysed by GDP-L-fucose synthase: N565_01466.
  D-Fructose 1,6-bisphosphate => D-Fructose 6-phosphate. D-Fructose 1,6-bisphosphate + H2O <=> D-Fructose 6-phosphate + Orthophosphate (R00762, EC 3.1.3.11). Catalysed by fructose-1,6-bisphosphatase I: N565_00860.
  D-Fructose 1,6-bisphosphate <=> D-Glyceraldehyde 3-phosphate. D-Fructose 1,6-bisphosphate <=> Glycerone phosphate + D-Glyceraldehyde 3-phosphate (R01068, EC 4.1.2.13). Catalysed by fructose-bisphosphate aldolase, class II: N565_00631.
  D-Glyceraldehyde 3-phosphate <=> Glycerone phosphate (R01015, EC 5.3.1.1). Catalysed by triosephosphate isomerase (TIM): N565_01438.
  D-Fructose 1-phosphate <=> Glycerone phosphate + D-Glyceraldehyde (R02568, EC 4.1.2.13). Catalysed by fructose-bisphosphate aldolase, class II: N565_00631.
  D-Allose 6-phosphate <=> D-Allulose 6-phosphate (R09030, EC 5.3.1.6). Catalysed by ribose 5-phosphate isomerase B: N565_00935.
  2-Dehydro-3-deoxy-L-fuconate => (S)-Lactaldehyde. 2-Dehydro-3-deoxy-L-fuconate <=> Pyruvate + (S)-Lactaldehyde (R13181, EC 4.1.2.64). Catalysed by 2-dehydro-3-deoxy-L-fuconate aldolase: N565_00517.
  beta-L-Fucopyranose => L-Fucono-1,5-lactone. beta-L-Fucopyranose + NADP+ <=> L-Fucono-1,5-lactone + NADPH + H+ (R13105, EC 1.1.1.435). Catalysed by L-fucose dehydrogenase: N565_00521.

Name of this pathway: Fructose and mannose metabolism - Campylobacter jejuni subsp. jejuni 00-2538
KEGG pathway cjeu00051
Class: Metabolism > Carbohydrate metabolism
